One subsystem of Path2Models BMID000000140480, a genome-scale metabolic model of Streptococcus suis ST3: 3 reactions and 8 genes.
The model assigns no subsystems; reactions are grouped by the KEGG pathway of their KEGG reaction, so a group may be only a fragment of its pathway. Arrows are two-way because the pipeline did not curate directions.

- H(+) + D-alanyl-D-alanine + ADP + phosphate <=> 2 D-alanine zwitterion + ATP in the intracellular. D-alanine:D-alanine ligase (ADP-forming) (EC 6.3.2.4), encoded by SSUST3_0632 or MetaCyc_GHXD_669_MONOMER. KEGG R01150.
- D-alanine zwitterion <=> L-alanine zwitterion in the intracellular. alanine racemase (EC 5.1.1.1), encoded by SSUST3_1648 or MetaCyc_GHXD_1667_MONOMER. KEGG R00401.
- H(+) + diphosphate(3-) + AMP + O-D-alanyl-poly(ribitol phosphate) <=> D-alanine zwitterion + poly(ribitol phosphate) + ATP in the intracellular. D-Alanine:poly(ribitol phosphate) ligase (AMP-forming) (EC 6.1.1.13), encoded by SSUST3_0798 or SSUST3_0800 or MetaCyc_GHXD_832_MONOMER or MetaCyc_GHXD_834_MONOMER. KEGG R02718.

Genes: SSUST3_0632, MetaCyc_GHXD_669_MONOMER, SSUST3_1648, MetaCyc_GHXD_1667_MONOMER, SSUST3_0798, SSUST3_0800, MetaCyc_GHXD_832_MONOMER, MetaCyc_GHXD_834_MONOMER

Subsystem: D-Alanine metabolism